# Lipoic acid metabolism - Ehrlichia chaffeensis Arkansas
KEGG pathway ech00785
Organism: Ehrlichia chaffeensis Arkansas (Prokaryotes > Bacteria > Alphaproteobacteria > Ehrlichia)
Projected from a reference pathway through KEGG orthologs, so not all of it need apply to this organism.
Class: Metabolism > Metabolism of cofactors and vitamins

## Pyruvate oxidation, pyruvate => acetyl-CoA (module M00307, complete in this genome)
1. Pyruvate + Thiamin diphosphate => 2-(alpha-Hydroxyethyl)thiamine diphosphate. Pyruvate + Thiamin diphosphate <=> 2-(alpha-Hydroxyethyl)thiamine diphosphate + CO2 (R00014, EC 1.2.4.1). Catalysed by pyruvate dehydrogenase E1 component subunit alpha: pdhA (ECH_0220); pyruvate dehydrogenase E1 component subunit beta: ECH_0149.
2. 2-(alpha-Hydroxyethyl)thiamine diphosphate + Enzyme N6-(lipoyl)lysine <=> [Dihydrolipoyllysine-residue acetyltransferase] S-acetyldihydrolipoyllysine + Thiamin diphosphate (R03270, EC 1.2.4.1). Catalysed by pyruvate dehydrogenase E1 component subunit alpha: pdhA; pyruvate dehydrogenase E1 component subunit beta: ECH_0149.
3. [Dihydrolipoyllysine-residue acetyltransferase] S-acetyldihydrolipoyllysine => Acetyl-CoA + Enzyme N6-(dihydrolipoyl)lysine. Acetyl-CoA + Enzyme N6-(dihydrolipoyl)lysine <=> CoA + [Dihydrolipoyllysine-residue acetyltransferase] S-acetyldihydrolipoyllysine (R02569, EC 2.3.1.12). Catalysed by pyruvate dehydrogenase E2 component (dihydrolipoyllysine-residue acetyltransferase): pdhC (ECH_0098).
- Alternative to steps 1-3: Pyruvate => Acetyl-CoA. Pyruvate + CoA + NAD+ <=> Acetyl-CoA + CO2 + NADH + H+ (R00209, EC 1.2.1.104). Catalysed by pyruvate dehydrogenase E1 component subunit alpha: pdhA; pyruvate dehydrogenase E1 component subunit beta: ECH_0149; dihydrolipoyl dehydrogenase: lpdA-1 (ECH_0509), lpdA-2 (ECH_0992); pyruvate dehydrogenase E2 component (dihydrolipoyllysine-residue acetyltransferase): pdhC.
4. Enzyme N6-(dihydrolipoyl)lysine <=> Enzyme N6-(lipoyl)lysine. Enzyme N6-(dihydrolipoyl)lysine + NAD+ <=> Enzyme N6-(lipoyl)lysine + NADH + H+ (R07618, EC 1.8.1.4). Catalysed by dihydrolipoyl dehydrogenase: lpdA-1, lpdA-2.

## Lipoic acid biosynthesis, plants and bacteria, octanoyl-ACP => dihydrolipoyl-E2/H (module M00881, complete in this genome)
1. Octanoyl-[acp] => [Lipoyl-carrier protein E2]-N6-octanoyl-L-lysine. Octanoyl-[acp] + Lipoyl-carrier protein E2 <=> [Lipoyl-carrier protein E2]-N6-octanoyl-L-lysine + Acyl-carrier protein (R12427, EC 2.3.1.181). Catalysed by lipoyl(octanoyl) transferase: lipB (ECH_0371).
2. [Lipoyl-carrier protein E2]-N6-octanoyl-L-lysine => Enzyme N6-(dihydrolipoyl)lysine. [Lipoyl-carrier protein E2]-N6-octanoyl-L-lysine + [Fe-S] cluster scaffold protein carrying a [4Fe-4S]2+ cluster + 2 S-Adenosyl-L-methionine + 2 Reduced [2Fe-2S] ferredoxin + 8 H+ <=> Enzyme N6-(dihydrolipoyl)lysine + [Fe-S] cluster scaffold protein + 2 Hydrogen sulfide + 4 Fe2+ + 2 L-Methionine + 2 5'-Deoxyadenosine + 2 Oxidized [2Fe-2S] ferredoxin (R12423, EC 2.8.1.8). Catalysed by lipoyl synthase: lipA (ECH_0490).
3. From the substrate of step 1: Octanoyl-[acp] => [Glycine cleavage system H]-N6-octanoyl-L-lysine. Octanoyl-[acp] + Glycine cleavage system H <=> [Glycine cleavage system H]-N6-octanoyl-L-lysine + Acyl-carrier protein (R12428, EC 2.3.1.181). Catalysed by lipoyl(octanoyl) transferase: lipB.
4. [Glycine cleavage system H]-N6-octanoyl-L-lysine => Dihydrolipoylprotein. [Glycine cleavage system H]-N6-octanoyl-L-lysine + [Fe-S] cluster scaffold protein carrying a [4Fe-4S]2+ cluster + 2 S-Adenosyl-L-methionine + 2 Reduced [2Fe-2S] ferredoxin + 8 H+ <=> Dihydrolipoylprotein + [Fe-S] cluster scaffold protein + 2 Hydrogen sulfide + 4 Fe2+ + 2 L-Methionine + 2 5'-Deoxyadenosine + 2 Oxidized [2Fe-2S] ferredoxin (R12424, EC 2.8.1.8). Catalysed by lipoyl synthase: lipA.

## Further reactions
- Dihydrolipoylprotein <=> Lipoylprotein. Dihydrolipoylprotein + NAD+ <=> Lipoylprotein + NADH + H+ (R03815, EC 1.8.1.4). Catalysed by dihydrolipoyl dehydrogenase: lpdA-1, lpdA-2.
- 2-Oxoglutarate + Thiamin diphosphate => 3-Carboxy-1-hydroxypropyl-ThPP. 2-Oxoglutarate + Thiamin diphosphate <=> 3-Carboxy-1-hydroxypropyl-ThPP + CO2 (R00621, EC 1.2.4.2). Catalysed by 2-oxoglutarate dehydrogenase E1 component: sucA (ECH_0832).
- 3-Carboxy-1-hydroxypropyl-ThPP + Enzyme N6-(lipoyl)lysine <=> [Dihydrolipoyllysine-residue succinyltransferase] S-succinyldihydrolipoyllysine + Thiamin diphosphate (R03316, EC 1.2.4.2). Catalysed by 2-oxoglutarate dehydrogenase E1 component: sucA.
- [Dihydrolipoyllysine-residue succinyltransferase] S-glutaryldihydrolipoyllysine => Enzyme N6-(dihydrolipoyl)lysine + Glutaryl-CoA. Glutaryl-CoA + Enzyme N6-(dihydrolipoyl)lysine <=> CoA + [Dihydrolipoyllysine-residue succinyltransferase] S-glutaryldihydrolipoyllysine (R02571, EC 2.3.1.61). Catalysed by 2-oxoglutarate dehydrogenase E2 component (dihydrolipoamide succinyltransferase): sucB (ECH_1065).
- [Dihydrolipoyllysine-residue succinyltransferase] S-succinyldihydrolipoyllysine => Succinyl-CoA + Enzyme N6-(dihydrolipoyl)lysine. Succinyl-CoA + Enzyme N6-(dihydrolipoyl)lysine <=> CoA + [Dihydrolipoyllysine-residue succinyltransferase] S-succinyldihydrolipoyllysine (R02570, EC 2.3.1.61). Catalysed by 2-oxoglutarate dehydrogenase E2 component (dihydrolipoamide succinyltransferase): sucB.

## Modules complete in this genome
- Pyruvate oxidation, pyruvate => acetyl-CoA (M00307)
- Lipoic acid biosynthesis, plants and bacteria, octanoyl-ACP => dihydrolipoyl-E2/H (M00881)
